Chondroitin sulfate degradation in Homo sapiens
Subsystem of model (SysBioChalmers/EnzymeConstrained_humanModels), a genome-scale metabolic model of Homo sapiens. It holds 40 reactions and 16 genes.

- chondroitin sulfate A (GalNAc4S-GlcA) proteoglycan + H2O → [protein]-L-serine + chondroitin sulfate A (GalNAc4S-GlcA), free chain in the lysosome. HMR_7501, no gene assigned.
- chondroitin sulfate A (GalNAc4S-GlcA), free chain + H2O → chondroitin sulfate A (GalNAc4S-GlcA), degradation product 1 + H+ + sulfate in the lysosome. HMR_7502 (EC 3.1.6.12), encoded by ARSB.
- chondroitin sulfate A (GalNAc4S-GlcA), degradation product 1 + H2O → chondroitin sulfate A (GalNAc4S-GlcA), degradation product 2 + N-acetylgalactosamine in the lysosome. HMR_7504 (EC 3.2.1.52), encoded by HEXB or HEXD or HEXA.
- chondroitin sulfate A (GalNAc4S-GlcA), degradation product 2 + H2O → chondroitin sulfate A (GalNAc4S-GlcA), degradation product 3 + glucuronate in the lysosome. HMR_7505 (EC 3.2.1.31), encoded by KL or GUSB.
- chondroitin sulfate A (GalNAc4S-GlcA), degradation product 3 + H2O → chondroitin sulfate A (GalNAc4S-GlcA), degradation product 4 + H+ + sulfate in the lysosome. HMR_7506 (EC 3.1.6.12), encoded by ARSB.
- chondroitin sulfate A (GalNAc4S-GlcA), degradation product 4 + H2O → chondroitin sulfate A (GalNAc4S-GlcA), degradation product 5 + N-acetylgalactosamine in the lysosome. HMR_7507 (EC 3.2.1.35, 3.2.1.52), encoded by HEXB or HYAL2 or HYAL4 or HYAL1 or HEXD or HYAL3 or HEXA.
- chondroitin sulfate A (GalNAc4S-GlcA), free chain + 2 H2O → chondroitin sulfate A (GalNAc4S-GlcA), degradation product 2 + H+ + N-acetylgalactosamine + sulfate in the lysosome. HMR_7503 (EC 3.2.1.35, 3.2.1.52), encoded by HEXB or HYAL2 or HYAL4 or HYAL1 or HEXD or HYAL3 or HEXA.
- chondroitin sulfate B - dermatan sulfate (IdoA2S-GalNAc4S) proteoglycan + H2O → [protein]-L-serine + chondroitin sulfate B - dermatan sulfate (IdoA2S-GalNAc4S), free chain in the lysosome. HMR_7513, no gene assigned.
- chondroitin sulfate B - dermatan sulfate (IdoA2S-GalNAc4S), free chain + H2O → chondroitin sulfate B - dermatan sulfate (IdoA2S-GalNAc4S), degradation product 1 + H+ + sulfate in the lysosome. HMR_7514 (EC 3.1.6.12), encoded by ARSB.
- chondroitin sulfate B - dermatan sulfate (IdoA2S-GalNAc4S), degradation product 1 + H2O → chondroitin sulfate B - dermatan sulfate (IdoA2S-GalNAc4S), degradation product 2 + N-acetylgalactosamine in the lysosome. HMR_7516 (EC 3.2.1.52), encoded by HEXB or HEXD or HEXA.
- chondroitin sulfate B - dermatan sulfate (IdoA2S-GalNAc4S), degradation product 2 + H2O → chondroitin sulfate B - dermatan sulfate (IdoA2S-GalNAc4S), degradation product 3 + H+ + sulfate in the lysosome. HMR_7517 (EC 3.1.6.13), encoded by IDS.
- chondroitin sulfate B - dermatan sulfate (IdoA2S-GalNAc4S), degradation product 3 + H2O → chondroitin sulfate A (GalNAc4S-GlcA), degradation product 3 + L-iduronic acid in the lysosome. HMR_7518 (EC 3.2.1.76), encoded by IDUA.
- chondroitin sulfate B - dermatan sulfate (IdoA2S-GalNAc4S), free chain + 2 H2O → chondroitin sulfate B - dermatan sulfate (IdoA2S-GalNAc4S), degradation product 2 + H+ + N-acetylgalactosamine + sulfate in the lysosome. HMR_7515 (EC 3.2.1.35, 3.2.1.52), encoded by HEXB or HYAL2 or HYAL4 or HYAL1 or HEXD or HYAL3 or HEXA.
- chondroitin sulfate C (GalNAc6S-GlcA) proteoglycan + H2O → [protein]-L-serine + chondroitin sulfate C (GalNAc6S-GlcA), free chain in the lysosome. HMR_7525, no gene assigned.
- chondroitin sulfate C (GalNAc6S-GlcA), free chain + H2O → chondroitin sulfate C (GalNAc6S-GlcA), degradation product 1 + H+ + sulfate in the lysosome. HMR_7526 (EC 3.1.6.4, 3.2.1.18, 3.2.1.23, 3.4.16.5), encoded by CTSA or GALNS or GLB1 or NEU1.
- chondroitin sulfate C (GalNAc6S-GlcA), degradation product 1 + H2O → chondroitin sulfate C (GalNAc6S-GlcA), degradation product 2 + N-acetylgalactosamine in the lysosome. HMR_7528 (EC 3.2.1.52), encoded by HEXB or HEXD or HEXA.
- chondroitin sulfate C (GalNAc6S-GlcA), degradation product 2 + H2O → chondroitin sulfate C (GalNAc6S-GlcA), degradation product 3 + glucuronate in the lysosome. HMR_7529 (EC 3.2.1.31), encoded by KL or GUSB.
- chondroitin sulfate C (GalNAc6S-GlcA), degradation product 3 + H2O → chondroitin sulfate C (GalNAc6S-GlcA), degradation product 4 + H+ + sulfate in the lysosome. HMR_7530 (EC 3.1.6.4, 3.2.1.18, 3.2.1.23, 3.4.16.5), encoded by CTSA or GALNS or GLB1 or NEU1.
- chondroitin sulfate C (GalNAc6S-GlcA), degradation product 4 + H2O → chondroitin sulfate C (GalNAc6S-GlcA), degradation product 5 + N-acetylgalactosamine in the lysosome. HMR_7532 (EC 3.2.1.52), encoded by HEXB or HEXD or HEXA.
- chondroitin sulfate C (GalNAc6S-GlcA), degradation product 3 + 2 H2O → chondroitin sulfate C (GalNAc6S-GlcA), degradation product 5 + H+ + N-acetylgalactosamine + sulfate in the lysosome. HMR_7531 (EC 3.2.1.52), encoded by HEXB or HEXD or HEXA.
- chondroitin sulfate C (GalNAc6S-GlcA), free chain + 2 H2O → chondroitin sulfate C (GalNAc6S-GlcA), degradation product 2 + H+ + N-acetylgalactosamine + sulfate in the lysosome. HMR_7527 (EC 3.2.1.52), encoded by HEXB or HEXD or HEXA.
- chondroitin sulfate D (GlcNAc6S-GlcA2S) proteoglycan + H2O → [protein]-L-serine + chondroitin sulfate D (GlcNAc6S-GlcA2S), free chain in the lysosome. HMR_7541, no gene assigned.
- chondroitin sulfate D (GlcNAc6S-GlcA2S), free chain + H2O → chondroitin sulfate D (GlcNAc6S-GlcA2S), degradation product 1 + H+ + sulfate in the lysosome. HMR_7542 (EC 3.1.6.4, 3.2.1.18, 3.2.1.23, 3.4.16.5), encoded by CTSA or GALNS or GLB1 or NEU1.
- chondroitin sulfate D (GlcNAc6S-GlcA2S), degradation product 1 + H2O → chondroitin sulfate D (GlcNAc6S-GlcA2S), degradation product 2 + N-acetylgalactosamine in the lysosome. HMR_7544 (EC 3.2.1.52), encoded by HEXB or HEXD or HEXA.
- chondroitin sulfate D (GlcNAc6S-GlcA2S), degradation product 2 + H2O → chondroitin sulfate D (GlcNAc6S-GlcA2S), degradation product 3 + H+ + sulfate in the lysosome. HMR_7545, no gene assigned.
- chondroitin sulfate D (GlcNAc6S-GlcA2S), degradation product 3 + H2O → chondroitin sulfate D (GlcNAc6S-GlcA2S), degradation product 4 + glucuronate in the lysosome. HMR_7546 (EC 3.2.1.31), encoded by KL or GUSB.
- chondroitin sulfate D (GlcNAc6S-GlcA2S), degradation product 4 + H2O → chondroitin sulfate D (GlcNAc6S-GlcA2S), degradation product 5 + H+ + sulfate in the lysosome. HMR_7547 (EC 3.1.6.4, 3.2.1.18, 3.2.1.23, 3.4.16.5), encoded by CTSA or GALNS or GLB1 or NEU1.
- chondroitin sulfate D (GlcNAc6S-GlcA2S), degradation product 5 + H2O → chondroitin sulfate D (GlcNAc6S-GlcA2S), degradation product 6 + N-acetylgalactosamine in the lysosome. HMR_7549 (EC 3.2.1.52), encoded by HEXB or HEXD or HEXA.
- chondroitin sulfate D (GlcNAc6S-GlcA2S), degradation product 4 + 2 H2O → chondroitin sulfate D (GlcNAc6S-GlcA2S), degradation product 6 + H+ + N-acetylgalactosamine + sulfate in the lysosome. HMR_7548 (EC 3.2.1.52), encoded by HEXB or HEXD or HEXA.
- chondroitin sulfate D (GlcNAc6S-GlcA2S), free chain + 2 H2O → chondroitin sulfate D (GlcNAc6S-GlcA2S), degradation product 2 + H+ + N-acetylgalactosamine + sulfate in the lysosome. HMR_7543 (EC 3.2.1.52), encoded by HEXB or HEXD or HEXA.
- chondroitin sulfate E (GalNAc4,6diS-GlcA) proteoglycan + H2O → [protein]-L-serine + chondroitin sulfate E (GalNAc4,6diS-GlcA), free chain in the lysosome. HMR_7557, no gene assigned.
- chondroitin sulfate E (GalNAc4,6diS-GlcA), free chain + H2O → chondroitin sulfate E (GalNAc4,6diS-GlcA), degradation product 1 + H+ + sulfate in the lysosome. HMR_7558 (EC 3.1.6.12), encoded by ARSB.
- chondroitin sulfate E (GalNAc4,6diS-GlcA), degradation product 1 + H2O → chondroitin sulfate E (GalNAc4,6diS-GlcA), degradation product 2 + H+ + sulfate in the lysosome. HMR_7560 (EC 3.1.6.4, 3.2.1.18, 3.2.1.23, 3.4.16.5), encoded by CTSA or GALNS or GLB1 or NEU1.
- chondroitin sulfate E (GalNAc4,6diS-GlcA), degradation product 2 + H2O → chondroitin sulfate E (GalNAc4,6diS-GlcA), degradation product 3 + N-acetylgalactosamine in the lysosome. HMR_7561 (EC 3.2.1.52), encoded by HEXB or HEXD or HEXA.
- chondroitin sulfate E (GalNAc4,6diS-GlcA), degradation product 3 + H2O → chondroitin sulfate E (GalNAc4,6diS-GlcA), degradation product 4 + glucuronate in the lysosome. HMR_7562 (EC 3.2.1.31), encoded by KL or GUSB.
- chondroitin sulfate E (GalNAc4,6diS-GlcA), degradation product 4 + 3 H2O → chondroitin sulfate E (GalNAc4,6diS-GlcA), degradation product 7 + 2 H+ + N-acetylgalactosamine + 2 sulfate in the lysosome. HMR_7563 (EC 3.2.1.52), encoded by HEXB or HEXD or HEXA.
- chondroitin sulfate E (GalNAc4,6diS-GlcA), degradation product 4 + H2O → chondroitin sulfate E (GalNAc4,6diS-GlcA), degradation product 5 + H+ + sulfate in the lysosome. HMR_7564 (EC 3.1.6.12), encoded by ARSB.
- chondroitin sulfate E (GalNAc4,6diS-GlcA), degradation product 5 + H2O → chondroitin sulfate E (GalNAc4,6diS-GlcA), degradation product 6 + H+ + sulfate in the lysosome. HMR_7565 (EC 3.4.16.5, 3.2.1.35, 3.1.6.4, 3.2.1.23), encoded by CTSA or HYAL2 or HYAL4 or HYAL1 or GALNS or GLB1 or HYAL3.
- chondroitin sulfate E (GalNAc4,6diS-GlcA), degradation product 6 + H2O → chondroitin sulfate E (GalNAc4,6diS-GlcA), degradation product 7 + N-acetylgalactosamine in the lysosome. HMR_7566 (EC 3.2.1.52), encoded by HEXB or HEXD or HEXA.
- chondroitin sulfate E (GalNAc4,6diS-GlcA), free chain + 3 H2O → chondroitin sulfate E (GalNAc4,6diS-GlcA), degradation product 3 + 2 H+ + N-acetylgalactosamine + 2 sulfate in the lysosome. HMR_7559 (EC 3.2.1.35, 3.2.1.52), encoded by HEXB or HYAL2 or HYAL4 or HYAL1 or HEXD or HYAL3 or HEXA.